Propanoate metabolism in Dyadobacter fermentans (strain ATCC 700827 / DSM 18053 / NS114)
Subsystem of Path2Models BMID000000140787, a genome-scale metabolic model of Dyadobacter fermentans (strain ATCC 700827 / DSM 18053 / NS114). It holds 17 reactions and 17 genes.
The model assigns no subsystems; reactions are grouped by the KEGG pathway of their KEGG reaction, so a group may be only a fragment of its pathway. Arrows are two-way because the pipeline did not curate directions.

1. Acetyl-CoA:acetyl-CoA C-acetyltransferase (MNXR341_i), EC 2.3.1.16, 2.3.1.9
   CoA + acetoacetyl-CoA(4-) <=> 2 acetyl-CoA(4-)  (intracellular)
   Genes: Dfer_2430

2. 3-Oxopropanoate:NAD+ oxidoreductase (decarboxylating, CoA-acetylating) (MNXR3607_i), EC 1.2.1.-, 1.2.1.18, 1.2.1.27
   CoA + 3-oxopropanoate + NAD(+) <=> NADH(2-) + CO(2) + acetyl-CoA(4-)  (intracellular)
   Genes: Dfer_5699 or MetaCyc_GI24_5751_MONOMER

3. 3-Oxopropanoate:NADP+ oxidoreductase (decarboxylating, CoA-acetylating) (MNXR5704_i), EC 1.2.1.-, 1.2.1.18
   CO(2) + acetyl-CoA(4-) + NADPH <=> CoA + 3-oxopropanoate + NADP(+)  (intracellular)
   Genes: Dfer_5699

4. beta-alanine:2-oxoglutarate aminotransferase (MNXR32735_i), EC 2.6.1.19, 2.6.1.55
   3-oxopropanoate + L-glutamate <=> beta-alanine zwitterion + 2-oxoglutarate  (intracellular)
   Genes: Dfer_3092 or MetaCyc_GI24_3101_MONOMER

5. L-Alanine:3-oxopropanoate aminotransferase (MNXR738_i), EC 2.6.1.18
   3-oxopropanoate + L-alanine zwitterion <=> beta-alanine zwitterion + pyruvate  (intracellular)
   Genes: Dfer_3092

6. 3-oxopropanoate:NADP+ oxidoreductase (CoA-malonylating) (MNXR8994_i), EC 1.2.1.-, 1.2.1.18, 1.2.1.75
   H(+) + malonyl-CoA(5-) + NADPH <=> CoA + 3-oxopropanoate + NADP(+)  (intracellular)
   Genes: Dfer_5699

7. Acetyl-CoA:carbon-dioxide ligase (ADP-forming) (MNXR358_i), EC 6.4.1.2
   H(+) + malonyl-CoA(5-) + ADP + phosphate <=> acetyl-CoA(4-) + ATP + bicarbonate  (intracellular)
   Genes: Dfer_3482 or Dfer_4148 or Dfer_4149 or Dfer_5619

8. Propanoyl-CoA:carbon-dioxide ligase (ADP-forming) (MNXR4384_i), EC 6.4.1.3
   H(+) + (S)-methylmalonyl-CoA(5-) + ADP + phosphate <=> ATP + bicarbonate + propionyl-CoA(4-)  (intracellular)
   Genes: Dfer_2974

9. (S)-Methylmalonate semialdehyde:NAD+ oxidoreductase (CoA-propanoylating) (MNXR3609_i), EC 1.2.1.27
   CoA + NAD(+) + (S)-methylmalonate semialdehyde <=> NADH(2-) + CO(2) + propionyl-CoA(4-)  (intracellular)
   Genes: Dfer_5699

10. 3-Oxopropanoate:NAD+ oxidoreductase (decarboxylating, CoA-acetylating) (MNXR15324_i), EC 1.2.1.18
   H(+) + NADH(2-) + (R)-methylmalonyl-CoA(5-) <=> CoA + NAD(+) + (S)-methylmalonate semialdehyde  (intracellular)
   Genes: Dfer_5699

11. Propionyladenylate:CoA propionyltransferase (MNXR5630_i), EC 6.2.1.1, 6.2.1.17
   H(+) + AMP + propionyl-CoA(4-) <=> CoA + propanoyl-AMP(1-)  (intracellular)
   Genes: Dfer_4994

12. ATP:propanoate adenylyltransferase (MNXR5887_i), EC 2.8.3.1, 6.2.1.1, 6.2.1.17
   H(+) + ATP + propionate <=> diphosphate(3-) + propanoyl-AMP(1-)  (intracellular)
   Genes: Dfer_4994

13. (2S,3R)-3-Hydroxybutane-1,2,3-tricarboxylate hydro-lyase (MNXR3548_i), EC 4.2.1.99
   (2S,3R)-3-hydroxybutane-1,2,3-tricarboxylate <=> (Z)-but-2-ene-1,2,3-tricarboxylate + H2O  (intracellular)
   Genes: Dfer_1209 or MetaCyc_GI24_1215_MONOMER

14. Succinate:CoA ligase (ADP-forming) (MNXR4958_i), EC 6.2.1.4, 6.2.1.5
   ADP + phosphate + succinyl-CoA(5-) <=> CoA + succinate(2-) + ATP  (intracellular)
   Genes: Dfer_2736 or Dfer_2911

15. Succinate:CoA ligase (GDP-forming) (MNXR55927_i), EC 6.2.1.4
   H(+) + CoA + succinate(2-) + GTP <=> GDP(2-) + phosphate + succinyl-CoA(5-)  (intracellular)
   Genes: Dfer_2736 or Dfer_2911

16. (R)-Methylmalonyl-CoA CoA-carbonylmutase (MNXR3604_i), EC 5.4.99.2
   succinyl-CoA(5-) <=> (R)-methylmalonyl-CoA(5-)  (intracellular)
   Genes: Dfer_5804

17. Methylmalonyl-CoA epimerase (MNXR3601_i), EC 5.1.99.1
   (R)-methylmalonyl-CoA(5-) <=> (S)-methylmalonyl-CoA(5-)  (intracellular)
   Genes: Dfer_3197

Genes: Dfer_2736, Dfer_2911, Dfer_2430, Dfer_5804, Dfer_3197, Dfer_2974, Dfer_5699, MetaCyc_GI24_5751_MONOMER, Dfer_3092, MetaCyc_GI24_3101_MONOMER, Dfer_3482, Dfer_4148, Dfer_4149, Dfer_5619, Dfer_1209, MetaCyc_GI24_1215_MONOMER, Dfer_4994